GCA_000011065.1 (dienerlab/2026_strain_course): pyruvate fermentation to (S)-acetoin
Organism: an organism or community that the file does not name
7 reactions and 1 gene.

reaction | equation | compartment | EC | gene rule | PMID
rxn00003_c0: pyruvate:pyruvate acetaldehydetransferase (decarboxylating) | 2 Pyruvate + H+ -> CO2 + ALCTT | cytosol | 2.2.1.6 | AE015928_1_2134 | -
rxn02185_c0: 2-Acetolactate pyruvate-lyase (carboxylating) | ALCTT + TPP <-> Pyruvate + 2-Hydroxyethyl-ThPP | cytosol | 2.2.1.6 | AE015928_1_2134 | -
rxn00011_c0: pyruvate:thiamin diphosphate acetaldehydetransferase (decarboxylating) | Pyruvate + H+ + TPP -> CO2 + 2-Hydroxyethyl-ThPP | cytosol | 2.2.1.6 | AE015928_1_2134 | -
rxn03194_c0: (S)-2-Aceto-2-hydroxybutanoate pyruvate-lyase (carboxylating) | 2-Hydroxyethyl-ThPP + 2-Oxobutyrate <-> TPP + 2-Aceto-2-hydroxybutanoate | cytosol | 2.2.1.6 | AE015928_1_2134 | -
rxn15491_c0: (S)-2-Acetolactate pyruvate-lyase (carboxylating) | TPP + (2S)-2-hydroxy-2-methyl-3-oxobutanoate <-> Pyruvate + 2-Hydroxyethyl-ThPP | cytosol | 2.2.1.6 | AE015928_1_2134 | -
rxn08043_c0: pyruvate:2-oxobutanoate acetaldehydetransferase (decarboxylating) | Pyruvate + H+ + 2-Oxobutyrate -> CO2 + 2-Aceto-2-hydroxybutanoate | cytosol | 2.2.1.6 | AE015928_1_2134 | -
rxn15021_c0: pyruvate:pyruvate acetaldehydetransferase (decarboxylating) | 2 Pyruvate + H+ -> CO2 + (2S)-2-hydroxy-2-methyl-3-oxobutanoate | cytosol | 2.2.1.6 | AE015928_1_2134 | -